A KEGG organism pathway
Organism: Chlamydia trachomatis E/Bour (Prokaryotes > Bacteria > Chlamydiota > Chlamydia)
Projected from a reference pathway through KEGG orthologs, so not all of it need apply to this organism.

## Reactions
  Succinate + Quinone => Fumarate + Hydroquinone. Quinone + Succinate <=> Hydroquinone + Fumarate (R02164, EC 1.3.5.1). Catalysed by succinate dehydrogenase flavoprotein subunit: BOUR_00629; succinate dehydrogenase iron-sulfur subunit: BOUR_00628; succinate dehydrogenase cytochrome b subunit: BOUR_00631.

## Other genes on the map
  BOUR_00014: cytochrome bd-II oxidase subunit 1 [K00425; EC 7.1.1.7]
  BOUR_00015: cytochrome bd-II oxidase subunit 2 [K00426; EC 7.1.1.7]
  BOUR_00320: V-type ATP synthase subunit A [K02117; EC 7.1.2.2, 7.2.2.1]
  BOUR_00319: V-type ATP synthase subunit B [K02118]
  BOUR_00318: V-type ATP synthase subunit D [K02120]
  BOUR_00322: V-type ATP synthase subunit E [K02121]
  BOUR_00317: V-type ATP synthase subunit I [K02123]
  BOUR_00316: V-type ATP synthase subunit K [K02124]
  BOUR_00829: inorganic pyrophosphatase [K01507; EC 3.6.1.1]

This pathway is Oxidative phosphorylation - Chlamydia trachomatis E/Bour.
KEGG pathway ctrb00190
Class: Metabolism > Energy metabolism
